One subsystem of iECO103_1326 (pascalaldo/bigg_models_data), a genome-scale metabolic model of an organism or community that the file does not name: 12 reactions and 13 genes.
The model file names no subsystems; reactions are grouped by the subsystem or pathway that their identifiers have in BiGG, VMH, KEGG or MetaCyc, so a group may be only a fragment of its pathway.

- D-Glucose 6-phosphate + NADP+ <=> 6-phospho-D-glucono-1,5-lactone + H+ + NADPH in the cytosol. glucose 6-phosphate dehydrogenase (EC 1.1.1.363, 1.1.1.49), encoded by ECO103_2042.
- 6-phospho-D-glucono-1,5-lactone + H2O => 6-Phospho-D-gluconate + H+ in the cytosol. 6-phosphogluconolactonase (EC 3.1.1.31), encoded by ECO103_0755.
- 6-Phospho-D-gluconate => 2-Dehydro-3-deoxy-D-gluconate 6-phosphate + H2O in the cytosol. 6-phosphogluconate dehydratase (EC 4.2.1.12), encoded by ECO103_2041.
- 2-Dehydro-3-deoxy-D-gluconate 6-phosphate => Glyceraldehyde 3-phosphate + Pyruvate in the cytosol. 2-dehydro-3-deoxy-phosphogluconate aldolase (EC 4.1.2.14, 4.1.2.55), encoded by ECO103_2040.
- Glyceraldehyde 3-phosphate + Sedoheptulose 7-phosphate <=> D-Erythrose 4-phosphate + D-Fructose 6-phosphate in the cytosol. transaldolase (EC 2.2.1.2), encoded by ECO103_2973 or ECO103_0009.
- Sedoheptulose 1,7-bisphosphate <=> Dihydroxyacetone phosphate + D-Erythrose 4-phosphate in the cytosol. Sedoheptulose 1,7-bisphosphate D-glyceraldehyde-3-phosphate-lyase (EC 4.1.2, 4.1.2.13), encoded by ECO103_3500.
- D-Erythrose 4-phosphate + D-Xylulose 5-phosphate <=> D-Fructose 6-phosphate + Glyceraldehyde 3-phosphate in the cytosol. transketolase (EC 2.2.1.1), encoded by ECO103_2974.
- alpha-D-Ribose 5-phosphate + D-Xylulose 5-phosphate <=> Glyceraldehyde 3-phosphate + Sedoheptulose 7-phosphate in the cytosol. transketolase (EC 2.2.1.1), encoded by ECO103_2974.
- ATP + Sedoheptulose 7-phosphate => ADP + H+ + Sedoheptulose 1,7-bisphosphate in the cytosol. phosphofructokinase (s7p) (EC 2.7.1, 2.7.1.11), encoded by ECO103_4612.
- 6-Phospho-D-gluconate + NADP+ => CO2 + NADPH + D-Ribulose 5-phosphate in the cytosol. phosphogluconate dehydrogenase (EC 1.1.1.351, 1.1.1.44), encoded by ECO103_2508.
- D-Ribulose 5-phosphate <=> D-Xylulose 5-phosphate in the cytosol. ribulose 5-phosphate 3-epimerase (EC 5.1.3.1), encoded by ECO103_4104.
- alpha-D-Ribose 5-phosphate <=> D-Ribulose 5-phosphate in the cytosol. ribose-5-phosphate isomerase (EC 5.3.1.6), encoded by ECO103_3489 or ECO103_4843.

Genes: ECO103_2040, ECO103_2041, ECO103_3500, ECO103_2042, ECO103_2508, ECO103_4612, ECO103_0755, ECO103_4104, ECO103_3489, ECO103_4843, ECO103_2973, ECO103_0009, ECO103_2974

Subsystem: Pentose phosphate pathway